5-aminoimidazole ribonucleotide biosynthesis II in an organism or community that the file does not name
Subsystem of DP (cumbof/muODE), a genome-scale metabolic model of an organism or community that the file does not name. It holds 3 reactions and 3 genes.

- H2O + L-Glutamine + PRPP → PPi + H+ + L-Glutamate + 5-Phosphoribosylamine in the cytosol. 5-phosphoribosylamine:diphosphate phospho-alpha-D-ribosyltransferase (glutamate-amidating) (EC 2.4.2.14), encoded by DS996359_1_100.
- ATP + Glycine + 5-Phosphoribosylamine → Phosphate + H+ + ADP + GAR in the cytosol. 5-Phospho-D-ribosylamine:glycine ligase (ADP-forming) (EC 6.3.4.13), encoded by DS996359_1_37.
- ATP + 5'-Phosphoribosylformylglycinamidine → Phosphate + H+ + ADP + AIR in the cytosol. 2-(Formamido)-N1-(5-phosphoribosyl)acetamidine cyclo-ligase (ADP-forming) (EC 6.3.3.1), encoded by DS996359_1_678.

Genes: DS996359_1_100, DS996359_1_37, DS996359_1_678